Metabolic pathways - Octadecabacter sp. SW4 (part 6 of 8)
KEGG pathway oct01100
Organism: Octadecabacter sp. SW4 (Prokaryotes > Bacteria > Alphaproteobacteria > Octadecabacter)
The steps and any description are KEGG's general ones. This genome's genes are matched to them by orthology.

## Further reactions
Ubiquinone + NADH + H+ => Ubiquinol + NAD+. Ubiquinone + NADH + H+ + 4 H+ <=> Ubiquinol + NAD+ + 4 H+ (R11945, EC 7.1.1.2). Catalysed by NADH-quinone oxidoreductase subunit A: FTO60_09950, FTO60_14605; NADH-quinone oxidoreductase subunit B: FTO60_09945; NADH-quinone oxidoreductase subunit C: FTO60_09940; NADH-quinone oxidoreductase subunit D: FTO60_09935; NADH-quinone oxidoreductase subunit E: FTO60_09930; NADH-quinone oxidoreductase subunit F: nuoF (FTO60_09915); NADH-quinone oxidoreductase subunit G: FTO60_09895; NADH-quinone oxidoreductase subunit H: nuoH (FTO60_09885), FTO60_14620; NADH-quinone oxidoreductase subunit I: nuoI (FTO60_09880); NADH-quinone oxidoreductase subunit J: FTO60_09870, FTO60_14625; NADH-quinone oxidoreductase subunit K: nuoK (FTO60_09860); NADH-quinone oxidoreductase subunit L: nuoL (FTO60_09855); NADH-quinone oxidoreductase subunit M: FTO60_09850, FTO60_14640; NADH-quinone oxidoreductase subunit N: nuoN (FTO60_09845), FTO60_14645; NAD(P)H-quinone oxidoreductase subunit 4L: nuoK (FTO60_14630).
D-Ribose 5-phosphate <=> 5-Phospho-alpha-D-ribose 1-diphosphate. ATP + D-Ribose 5-phosphate <=> AMP + 5-Phospho-alpha-D-ribose 1-diphosphate (R01049, EC 2.7.6.1). Catalysed by ribose-phosphate pyrophosphokinase: FTO60_13185.
Thiosulfate <=> Sulfate. Thiosulfate + 5 H2O + 8 Ferricytochrome c <=> 2 Sulfate + 8 Ferrocytochrome c + 10 H+ (R10151). Catalysed by L-cysteine S-thiosulfotransferase: soxA (FTO60_10310); L-cysteine S-thiosulfotransferase: soxX (FTO60_10325); S-sulfosulfanyl-L-cysteine sulfohydrolase: soxB (FTO60_10305); sulfane dehydrogenase subunit SoxC: soxC (FTO60_10300); sulfur-oxidizing protein SoxY: soxY (FTO60_10320); sulfur-oxidizing protein SoxZ: soxZ (FTO60_10315); S-disulfanyl-L-cysteine oxidoreductase SoxD: FTO60_10295.
Hydrogen sulfide <=> Sulfur. Hydrogen sulfide + 2 Ferricytochrome c <=> Sulfur + 2 Ferrocytochrome c + 2 H+ (R09499, EC 1.8.2.3). Catalysed by sulfide dehydrogenase [flavocytochrome c] flavoprotein chain: FTO60_10285.
2-Oxoadipate <=> Glutaryl-CoA. 2-Oxoadipate + CoA + NAD+ <=> Glutaryl-CoA + CO2 + NADH + H+ (R01933, EC 1.2.1.-). Catalysed by dihydrolipoyl dehydrogenase: lpdA; 2-oxoglutarate dehydrogenase E2 component (dihydrolipoamide succinyltransferase): odhB.
Malonyl-[acyl-carrier protein] + Hexadecanoyl-[acp] <=> 3-Oxostearoyl-[acp]. Hexadecanoyl-[acp] + Malonyl-[acyl-carrier protein] <=> 3-Oxostearoyl-[acp] + Acyl-carrier protein + CO2 (R07762, EC 2.3.1.179, 2.3.1.41). Catalysed by 3-oxoacyl-[acyl-carrier-protein] synthase I: fabB; 3-oxoacyl-[acyl-carrier-protein] synthase II: fabF.
3-Oxostearoyl-[acp] <=> (3R)-3-Hydroxyoctadecanoyl-[acyl-carrier protein]. 3-Oxostearoyl-[acp] + NADPH + H+ <=> (3R)-3-Hydroxyoctadecanoyl-[acyl-carrier protein] + NADP+ (R07763, EC 1.1.1.100). Catalysed by 3-oxoacyl-[acyl-carrier protein] reductase: FTO60_01175, fabG, FTO60_09800, FTO60_12845.
(3R)-3-Hydroxyoctadecanoyl-[acyl-carrier protein] <=> (2E)-Octadecenoyl-[acp]. (3R)-3-Hydroxyoctadecanoyl-[acyl-carrier protein] <=> (2E)-Octadecenoyl-[acp] + H2O (R07764, EC 2.3.1.-, 4.2.1.-). Catalysed by 3-hydroxyacyl-[acyl-carrier-protein] dehydratase: fabZ.
(2E)-Octadecenoyl-[acp] <=> Octadecanoyl-[acyl-carrier protein]. (2E)-Octadecenoyl-[acp] + NADH + H+ <=> Octadecanoyl-[acyl-carrier protein] + NAD+ (R07765, EC 1.3.1.9). Catalysed by enoyl-[acyl-carrier protein] reductase I: fabI, FTO60_12745.
Retinol <=> Retinal. Retinol + NAD+ <=> Retinal + NADH + H+ (R02124, EC 1.1.1.1). Catalysed by S-(hydroxymethyl)glutathione dehydrogenase / alcohol dehydrogenase: FTO60_00525; alcohol dehydrogenase, propanol-preferring: FTO60_06190.
CoA <=> Acyl-carrier protein. CoA + Apo-[acyl-carrier protein] <=> Adenosine 3',5'-bisphosphate + Acyl-carrier protein (R01625, EC 2.7.8.7). Catalysed by holo-[acyl-carrier protein] synthase: FTO60_01300.
Pantetheine 4'-phosphate <=> Dephospho-CoA. Dephospho-CoA + H2O <=> Pantetheine 4'-phosphate + AMP (R03036, EC 3.6.1.9). Catalysed by nucleoside triphosphate diphosphatase: mazG (FTO60_06450).
Acetyl-CoA <=> Malonyl-CoA. Malonyl-CoA <=> Acetyl-CoA + CO2 (R00233, EC 4.1.1.9). Catalysed by malonyl-CoA decarboxylase: FTO60_04030.
Acetoacetyl-CoA <=> Acetoacetate. Succinyl-CoA + Acetoacetate <=> Succinate + Acetoacetyl-CoA (R00410, EC 2.8.3.5). Catalysed by 3-oxoacid CoA-transferase subunit A: FTO60_12000; 3-oxoacid CoA-transferase subunit B: FTO60_12005.
Acetoacetyl-CoA <=> (S)-3-Hydroxybutanoyl-CoA. (S)-3-Hydroxybutanoyl-CoA + NADP+ <=> Acetoacetyl-CoA + NADPH + H+ (R01976, EC 1.1.1.157). Catalysed by 3-hydroxybutyryl-CoA dehydrogenase: FTO60_01530.
(R)-3-Hydroxybutanoyl-CoA <=> Poly-beta-hydroxybutyrate. n (R)-3-Hydroxybutanoyl-CoA <=> Poly-beta-hydroxybutyrate + n CoA (R04254, EC 2.3.1.304). Catalysed by poly[(R)-3-hydroxyalkanoate] polymerase subunit PhaC: phaC (FTO60_04825).
Poly-beta-hydroxybutyrate <=> (R)-3-((R)-3-Hydroxybutanoyloxy)butanoate. Poly-beta-hydroxybutyrate + H2O <=> Poly[(R)-3-hydroxybutanoate]x + (R)-3-((R)-3-Hydroxybutanoyloxy)butanoate (R05118, EC 3.1.1.75). Catalysed by poly(3-hydroxybutyrate) depolymerase: phaZ (FTO60_04820).
3-Oxopropanoate <=> beta-Alanine. L-Alanine + 3-Oxopropanoate <=> Pyruvate + beta-Alanine (R00907, EC 2.6.1.18). Catalysed by beta-alanine--pyruvate transaminase: FTO60_00870, FTO60_13780.
Propanoyl-CoA <=> Propanoyl phosphate. Propanoyl-CoA + Orthophosphate <=> Propanoyl phosphate + CoA (R00921, EC 2.3.1.8). Catalysed by phosphate acetyltransferase: FTO60_13805.
L-Glutamate <=> L-Glutamine. L-Glutamine + H2O <=> L-Glutamate + Ammonia (R00256, EC 3.5.1.2, 6.3.5.5). Catalysed by carbamoyl-phosphate synthase large subunit: carB; carbamoyl-phosphate synthase small subunit: carA; phosphoribosylformylglycinamidine synthase subunit PurQ / glutaminase: purQ.
L-Glutamate <=> D-Glutamate (R00260, EC 5.1.1.3). Catalysed by glutamate racemase: FTO60_08515.
2-Oxoglutarate <=> L-Glutamate. 2 L-Glutamate + NADP+ <=> L-Glutamine + 2-Oxoglutarate + NADPH + H+ (R00114, EC 1.4.1.13). Catalysed by glutamate synthase (NADPH) large chain: gltB; glutamate synthase (NADPH) small chain: FTO60_15705.
L-Glutamate <=> (S)-1-Pyrroline-5-carboxylate. (S)-1-Pyrroline-5-carboxylate + NAD+ + 2 H2O <=> L-Glutamate + NADH + H+ (R00707, EC 1.2.1.88). Catalysed by RHH-type transcriptional regulator, proline utilization regulon repressor / proline dehydrogenase / delta 1-pyrroline-5-carboxylate dehydrogenase: putA.
2-Oxoglutarate <=> L-Glutamate. L-Glutamate + NAD+ + H2O <=> 2-Oxoglutarate + Ammonia + NADH + H+ (R00243, EC 1.4.1.3). Catalysed by glutamate dehydrogenase (NAD(P)+): FTO60_04410.
Glyoxylate <=> Glycolate. Glycolate + NADP+ <=> Glyoxylate + NADPH + H+ (R00465, EC 1.1.1.79). Catalysed by glyoxylate/hydroxypyruvate reductase: FTO60_03270.
(4R)-4-Hydroxy-2-oxoglutarate <=> L-erythro-4-Hydroxyglutamate. L-erythro-4-Hydroxyglutamate + 2-Oxoglutarate <=> (4R)-4-Hydroxy-2-oxoglutarate + L-Glutamate (R05052, EC 2.6.1.1). Catalysed by aspartate aminotransferase: FTO60_04690; aspartate aminotransferase: FTO60_00760.
L-erythro-4-Hydroxyglutamate <=> L-1-Pyrroline-3-hydroxy-5-carboxylate. L-1-Pyrroline-3-hydroxy-5-carboxylate + NAD+ + 2 H2O <=> L-erythro-4-Hydroxyglutamate + NADH + H+ (R04444, EC 1.2.1.88). Catalysed by RHH-type transcriptional regulator, proline utilization regulon repressor / proline dehydrogenase / delta 1-pyrroline-5-carboxylate dehydrogenase: putA.
L-erythro-4-Hydroxyglutamate <=> L-1-Pyrroline-3-hydroxy-5-carboxylate. L-1-Pyrroline-3-hydroxy-5-carboxylate + NADP+ + 2 H2O <=> L-erythro-4-Hydroxyglutamate + NADPH + H+ (R04445, EC 1.2.1.88). Catalysed by RHH-type transcriptional regulator, proline utilization regulon repressor / proline dehydrogenase / delta 1-pyrroline-5-carboxylate dehydrogenase: putA.
L-erythro-4-Hydroxyglutamate <=> L-4-Hydroxyglutamate semialdehyde. L-erythro-4-Hydroxyglutamate + NADH + H+ <=> L-4-Hydroxyglutamate semialdehyde + NAD+ + H2O (R05051, EC 1.2.1.88). Catalysed by RHH-type transcriptional regulator, proline utilization regulon repressor / proline dehydrogenase / delta 1-pyrroline-5-carboxylate dehydrogenase: putA.
(4R)-4-Hydroxy-2-oxoglutarate <=> L-erythro-4-Hydroxyglutamate. D-Aspartate + (4R)-4-Hydroxy-2-oxoglutarate <=> Oxaloacetate + L-erythro-4-Hydroxyglutamate (R05053, EC 2.6.1.21). Catalysed by D-alanine transaminase: FTO60_14170.
Glyoxylate <=> Glycolate. Glycolate + Acceptor <=> Glyoxylate + Reduced acceptor (R00476, EC 1.1.99.14). Catalysed by glycolate dehydrogenase FAD-linked subunit: FTO60_02700; glycolate dehydrogenase FAD-binding subunit: glcE; glycolate dehydrogenase iron-sulfur subunit: glcF.
L-Serine + Glyoxylate <=> Glycine + Hydroxypyruvate. L-Serine + Pyruvate <=> Hydroxypyruvate + L-Alanine (R00585, EC 2.6.1.51). Catalysed by alanine-glyoxylate transaminase / serine-glyoxylate transaminase / serine-pyruvate transaminase: FTO60_11595, FTO60_12285.
Glycine <=> L-2-Amino-3-oxobutanoic acid. Acetyl-CoA + Glycine <=> CoA + L-2-Amino-3-oxobutanoic acid (R00371, EC 2.3.1.29). Catalysed by glycine C-acetyltransferase: FTO60_00120.
Glycine <=> L-Threonine. L-Threonine <=> Glycine + Acetaldehyde (R00751, EC 4.1.2.48). Catalysed by threonine aldolase: FTO60_13175.
L-Threonine <=> L-2-Amino-3-oxobutanoic acid. L-Threonine + NAD+ <=> L-2-Amino-3-oxobutanoic acid + NADH + H+ (R01465, EC 1.1.1.103). Catalysed by threonine 3-dehydrogenase: FTO60_00125.
Ammonia <=> Carbamoyl phosphate. ATP + Ammonia + HCO3- <=> ADP + Carbamoyl phosphate + H2O (R00150, EC 2.7.2.2). Catalysed by carbamate kinase: arcC (FTO60_05955).
Pyruvate <=> (S)-Lactate. (S)-Lactate + 2 Ferricytochrome c <=> Pyruvate + 2 Ferrocytochrome c + 2 H+ (R00196, EC 1.1.2.3). Catalysed by L-lactate dehydrogenase (cytochrome): FTO60_05190, FTO60_12555.
Acetate <=> Acetyl adenylate. ATP + Acetate <=> Diphosphate + Acetyl adenylate (R00316, EC 6.2.1.1). Catalysed by acetyl-CoA synthetase: acs, acsA.
Acetyl adenylate <=> Acetyl-CoA. Acetyl adenylate + CoA <=> AMP + Acetyl-CoA (R00236, EC 6.2.1.1). Catalysed by acetyl-CoA synthetase: acs, acsA.
Acetaldehyde <=> Acetate. Acetaldehyde + NAD+ + H2O <=> Acetate + NADH + H+ (R00710, EC 1.2.1.3). Catalysed by aldehyde dehydrogenase (NAD+): FTO60_02850, FTO60_10185, FTO60_15085.
alpha-D-Ribose 1,2-cyclic phosphate 5-phosphate <=> D-Ribose 1,5-bisphosphate. alpha-D-Ribose 1,2-cyclic phosphate 5-phosphate + H2O <=> D-Ribose 1,5-bisphosphate (R10205, EC 3.1.4.55). Catalysed by phosphoribosyl 1,2-cyclic phosphate phosphodiesterase: FTO60_10645.
Pyruvate <=> Acetyl-CoA. Pyruvate + CoA + NAD+ <=> Acetyl-CoA + CO2 + NADH + H+ (R00209, EC 1.2.1.104). Catalysed by pyruvate dehydrogenase E1 component subunit alpha: pdhA (FTO60_09250); pyruvate dehydrogenase E1 component subunit beta: FTO60_09255; dihydrolipoyl dehydrogenase: lpdA; pyruvate dehydrogenase E2 component (dihydrolipoyllysine-residue acetyltransferase): FTO60_06205, FTO60_09260.
Pyruvate <=> (R)-Lactate. (R)-Lactate + NAD+ <=> Pyruvate + NADH + H+ (R00704, EC 1.1.1.28). Catalysed by D-lactate dehydrogenase: FTO60_08860.
Pyruvate <=> L-Cysteine. L-Cysteine + H2O <=> Hydrogen sulfide + Pyruvate + Ammonia (R00782, EC 4.4.1.13). Catalysed by cysteine-S-conjugate beta-lyase: FTO60_01105.
L-Cystine <=> Thiocysteine. L-Cystine + H2O <=> Pyruvate + Ammonia + Thiocysteine (R02408, EC 4.4.1.13). Catalysed by cysteine-S-conjugate beta-lyase: FTO60_01105.
L-Cysteate <=> 3-Sulfopyruvate. L-Cysteate + 2-Oxoglutarate <=> 3-Sulfopyruvate + L-Glutamate (R02433, EC 2.6.1.1). Catalysed by aspartate aminotransferase: FTO60_04690; aspartate aminotransferase: FTO60_00760.
Pyruvate <=> D-Alanine. D-Alanine + 2-Oxoglutarate <=> Pyruvate + D-Glutamate (R01148, EC 2.6.1.21). Catalysed by D-alanine transaminase: FTO60_14170.
D-Alanine <=> D-Alanyl-D-alanine. ATP + 2 D-Alanine <=> ADP + Orthophosphate + D-Alanyl-D-alanine (R01150, EC 6.3.2.4). Catalysed by D-alanine-D-alanine ligase: FTO60_05355.
Pyruvate <=> D-Alanine. D-Amino acid + Pyruvate <=> 2-Oxo acid + D-Alanine (R01344, EC 2.6.1.21). Catalysed by D-alanine transaminase: FTO60_14170.
Pyruvate <=> Mercaptopyruvate. Mercaptopyruvate + Thioredoxin <=> Hydrogen sulfide + Pyruvate + Thioredoxin disulfide (R03105, EC 2.8.1.2). Catalysed by thiosulfate/3-mercaptopyruvate sulfurtransferase: sseA (FTO60_00765).
3-Sulfinylpyruvate <=> 3-Sulfino-L-alanine. 3-Sulfino-L-alanine + 2-Oxoglutarate <=> 3-Sulfinylpyruvate + L-Glutamate (R02619, EC 2.6.1.1). Catalysed by aspartate aminotransferase: FTO60_04690; aspartate aminotransferase: FTO60_00760.
L-Cysteine + [Enzyme]-cysteine <=> [Enzyme]-S-sulfanylcysteine. [Enzyme]-cysteine + L-Cysteine <=> [Enzyme]-S-sulfanylcysteine + L-Alanine (R07460, EC 2.8.1.7). Catalysed by cysteine desulfurase: FTO60_07045.
Sulfoacetaldehyde <=> Acetyl phosphate. Sulfoacetaldehyde + Orthophosphate <=> Acetyl phosphate + Sulfite (R05651, EC 2.3.3.15). Catalysed by sulfoacetaldehyde acetyltransferase: xsc (FTO60_13790).
Mercaptopyruvate <=> L-Cysteine. L-Cysteine + 2-Oxoglutarate <=> Mercaptopyruvate + Glutamate (R00896, EC 2.6.1.1). Catalysed by aspartate aminotransferase: FTO60_04690; aspartate aminotransferase: FTO60_00760.
Phosphoenolpyruvate <=> Pyruvate. Nucleoside triphosphate + Pyruvate <=> NDP + Phosphoenolpyruvate (R02320, EC 2.7.1.40). Catalysed by pyruvate kinase: pyk.
Glycine + Glyoxylate <=> D-erythro-3-Hydroxyaspartate. D-erythro-3-Hydroxyaspartate <=> Glycine + Glyoxylate (R09718, EC 4.1.3.41). Catalysed by 3-hydroxy-D-aspartate aldolase: FTO60_12295.
Glyoxylate <=> Glycolate. Glycolate + NAD+ <=> Glyoxylate + NADH + H+ (R00717, EC 1.1.1.26). Catalysed by glyoxylate reductase: FTO60_13455.
2-Oxoglutarate <=> Succinyl-CoA. 2-Oxoglutarate + CoA + NAD+ <=> Succinyl-CoA + CO2 + NADH + H+ (R08549, EC 1.2.1.105). Catalysed by 2-oxoglutarate dehydrogenase E1 component: FTO60_02950; dihydrolipoyl dehydrogenase: lpdA; 2-oxoglutarate dehydrogenase E2 component (dihydrolipoamide succinyltransferase): odhB.
D-Glutamate <=> D-Glutamine. D-Glutamine + H2O <=> D-Glutamate + Ammonia (R01579, EC 3.5.1.2). Catalysed by phosphoribosylformylglycinamidine synthase subunit PurQ / glutaminase: purQ.
Long-chain acyl-[acyl-carrier protein] <=> 5'-Methylthioadenosine. Acyl-[acyl-carrier protein] + S-Adenosyl-L-methionine <=> Acyl-carrier protein + 5'-Methylthioadenosine + N-Acyl-L-homoserine lactone (R08940, EC 2.3.1.184). Catalysed by acyl homoserine lactone synthase: FTO60_01855; acyl homoserine lactone synthase: FTO60_13685.
Succinate semialdehyde <=> 2,4-Dihydroxyhept-2-enedioate. Succinate semialdehyde + Pyruvate <=> 2,4-Dihydroxyhept-2-enedioate (R01647, EC 4.1.2.52). Catalysed by 4-hydroxy-2-oxoheptanedioate aldolase: FTO60_07270.
2-Hydroxy-2,4-pentadienoate <=> 2-Hydroxy-6-oxoocta-2,4,7-trienoate. 2-Hydroxy-6-oxoocta-2,4,7-trienoate + H2O <=> 2-Hydroxy-2,4-pentadienoate + Acrylic acid (R05362, EC 3.7.1.9). Catalysed by 2-hydroxymuconate-semialdehyde hydrolase: FTO60_10545.
2-Hydroxy-6-oxoocta-2,4,7-trienoate <=> 3-Vinylcatechol. 3-Vinylcatechol + Oxygen <=> 2-Hydroxy-6-oxoocta-2,4,7-trienoate (R05404, EC 1.13.11.2). Catalysed by catechol 2,3-dioxygenase: FTO60_13595.
2-Methylpropanoyl-CoA <=> 2-Methylprop-2-enoyl-CoA. 2-Methylpropanoyl-CoA + Acceptor <=> 2-Methylprop-2-enoyl-CoA + Reduced acceptor (R02661, EC 1.3.8.7). Catalysed by acyl-CoA dehydrogenase: FTO60_02325.
(S)-3-Hydroxyisobutyrate <=> (S)-Methylmalonate semialdehyde. (S)-3-Hydroxyisobutyrate + NAD+ <=> (S)-Methylmalonate semialdehyde + NADH + H+ (R05066, EC 1.1.1.31). Catalysed by 3-hydroxyisobutyrate dehydrogenase: FTO60_04385, FTO60_07655.
(S)-Methylmalonate semialdehyde <=> Propanoyl-CoA. (S)-Methylmalonate semialdehyde + CoA + NAD+ <=> Propanoyl-CoA + CO2 + NADH + H+ (R00935, EC 1.2.1.27). Catalysed by malonate-semialdehyde dehydrogenase (acetylating) / methylmalonate-semialdehyde dehydrogenase: FTO60_08625.
(S)-Methylmalonate semialdehyde <=> Methylmalonate. (S)-Methylmalonate semialdehyde + NAD+ + H2O <=> Methylmalonate + NADH + H+ (R03869, EC 1.2.1.3). Catalysed by aldehyde dehydrogenase (NAD+): FTO60_02850, FTO60_10185, FTO60_15085.
(S)-Methylmalonate semialdehyde <=> L-3-Aminoisobutanoate. L-Alanine + (S)-Methylmalonate semialdehyde <=> Pyruvate + L-3-Aminoisobutanoate (R04187, EC 2.6.1.18). Catalysed by beta-alanine--pyruvate transaminase: FTO60_00870, FTO60_13780.
D-Phenylalanine <=> Phenylpyruvate. D-Phenylalanine + 2-Oxoglutarate <=> Phenylpyruvate + D-Glutamate (R01582, EC 2.6.1.21). Catalysed by D-alanine transaminase: FTO60_14170.
Benzene-1,2,4-triol <=> 2-Maleylacetate. Benzene-1,2,4-triol + Oxygen <=> 2-Maleylacetate (R03891, EC 1.13.11.37). Catalysed by hydroxyquinol 1,2-dioxygenase: FTO60_04065.
Benzene-1,2,4-triol <=> 3-Hydroxy-cis,cis-muconate. Benzene-1,2,4-triol + Oxygen <=> 3-Hydroxy-cis,cis-muconate (R04061, EC 1.13.11.37). Catalysed by hydroxyquinol 1,2-dioxygenase: FTO60_04065.
3-Fumarylpyruvate <=> Fumarate + Pyruvate. 3-Fumarylpyruvate + H2O <=> Fumarate + Pyruvate (R01085, EC 3.7.1.20). Catalysed by fumarylpyruvate hydrolase: FTO60_13920.
L-Phenylalanine <=> 2-Phenylacetamide. L-Phenylalanine + Oxygen <=> 2-Phenylacetamide + CO2 (R00698, EC 1.11.1.21). Catalysed by catalase-peroxidase: katG (FTO60_09435).
L-Phenylalanine <=> Phenethylamine. L-Phenylalanine <=> Phenethylamine + CO2 (R00699, EC 4.1.1.28). Catalysed by aromatic-L-amino-acid/L-tryptophan decarboxylase: FTO60_03345, FTO60_08855.
4-Coumaryl alcohol <=> p-Hydroxyphenyl lignin (R04007, EC 1.11.1.21). Catalysed by catalase-peroxidase: katG.
Coniferyl alcohol <=> Guaiacyl lignin (R02596, EC 1.11.1.21). Catalysed by catalase-peroxidase: katG.
Sinapyl alcohol <=> Syringyl lignin (R03919, EC 1.11.1.21). Catalysed by catalase-peroxidase: katG.
Itaconate <=> Itaconyl-CoA. ATP + Itaconate + CoA <=> ADP + Orthophosphate + Itaconyl-CoA (R02404, EC 6.2.1.5). Catalysed by succinyl-CoA synthetase alpha subunit: sucD; succinyl-CoA synthetase beta subunit: sucC.
2-Deoxy-5-keto-D-gluconic acid 6-phosphate <=> 2-Deoxy-5-keto-D-gluconic acid. 2-Deoxy-5-keto-D-gluconic acid + ATP <=> 2-Deoxy-5-keto-D-gluconic acid 6-phosphate + ADP (R05661, EC 2.7.1.92). Catalysed by 5-dehydro-2-deoxygluconokinase: iolC (FTO60_03055).
GTP <=> GMP. GTP + H2O <=> GMP + Diphosphate (R00426, EC 3.6.1.9). Catalysed by nucleoside triphosphate diphosphatase: mazG.
GTP <=> Guanosine 3'-diphosphate 5'-triphosphate. ATP + GTP <=> AMP + Guanosine 3'-diphosphate 5'-triphosphate (R00429, EC 2.7.6.5). Catalysed by GTP diphosphokinase / guanosine-3',5'-bis(diphosphate) 3'-diphosphatase: FTO60_01275.
Guanosine 3'-diphosphate 5'-triphosphate <=> Guanosine 3',5'-bis(diphosphate). Guanosine 3'-diphosphate 5'-triphosphate + H2O <=> Guanosine 3',5'-bis(diphosphate) + Orthophosphate (R03409, EC 3.6.1.11, 3.6.1.40). Catalysed by exopolyphosphatase / guanosine-5'-triphosphate,3'-diphosphate pyrophosphatase: FTO60_04565, FTO60_07275.
Guanosine 3',5'-bis(diphosphate) <=> GDP. Guanosine 3',5'-bis(diphosphate) + H2O <=> GDP + Diphosphate (R00336, EC 3.1.7.2). Catalysed by GTP diphosphokinase / guanosine-3',5'-bis(diphosphate) 3'-diphosphatase: FTO60_01275.
GDP <=> GTP. GTP + Pyruvate <=> GDP + Phosphoenolpyruvate (R00430, EC 2.7.1.40). Catalysed by pyruvate kinase: pyk.
Guanine <=> GMP. GMP + Diphosphate <=> Guanine + 5-Phospho-alpha-D-ribose 1-diphosphate (R01229, EC 2.4.2.22, 2.4.2.8). Catalysed by hypoxanthine phosphoribosyltransferase: hpt (FTO60_07750); xanthine phosphoribosyltransferase: FTO60_08350.
Xanthine <=> Xanthosine 5'-phosphate. Xanthosine 5'-phosphate + Diphosphate <=> Xanthine + 5-Phospho-alpha-D-ribose 1-diphosphate (R02142, EC 2.4.2.22, 2.4.2.8). Catalysed by hypoxanthine phosphoribosyltransferase: hpt; xanthine phosphoribosyltransferase: FTO60_08350.
Xanthosine 5'-phosphate <=> Xanthosine. Xanthosine 5'-phosphate + H2O <=> Xanthosine + Orthophosphate (R02719, EC 3.1.3.5). Catalysed by 5'/3'-nucleotidase: surE; 5'-nucleotidase / UDP-sugar diphosphatase: FTO60_03925.
Xanthosine <=> Xanthine. Xanthosine + Orthophosphate <=> Xanthine + alpha-D-Ribose 1-phosphate (R02297, EC 2.4.2.1). Catalysed by purine-nucleoside phosphorylase: FTO60_13660; purine-nucleoside phosphorylase: deoD.
dGTP <=> dGMP. dGTP + H2O <=> dGMP + Diphosphate (R01855, EC 3.6.1.-). Catalysed by XTP/dITP diphosphohydrolase: rdgB (FTO60_16030).
dGTP <=> Deoxyguanosine. dGTP + H2O <=> Deoxyguanosine + Triphosphate (R01856, EC 3.1.5.1). Catalysed by dGTPase: FTO60_08990.
Deoxyguanosine <=> dGMP. dGMP + H2O <=> Deoxyguanosine + Orthophosphate (R01968, EC 3.1.3.5, 3.1.3.89). Catalysed by 5'/3'-nucleotidase: surE; 5'-nucleotidase: FTO60_16185; 5'-nucleotidase / UDP-sugar diphosphatase: FTO60_03925.
Deoxyguanosine <=> Guanine. Deoxyguanosine + Orthophosphate <=> Guanine + 2-Deoxy-D-ribose 1-phosphate (R01969, EC 2.4.2.1). Catalysed by purine-nucleoside phosphorylase: FTO60_13660; purine-nucleoside phosphorylase: deoD.
Dihydrofolate <=> Folate. Dihydrofolate + NAD+ <=> Folate + NADH + H+ (R02235, EC 1.5.1.3). Catalysed by dihydrofolate reductase: FTO60_04745.
Folate <=> Tetrahydrofolate. Tetrahydrofolate + 2 NAD+ <=> Folate + 2 NADH + 2 H+ (R00937, EC 1.5.1.3). Catalysed by dihydrofolate reductase: FTO60_04745.
Folinic acid <=> 5,10-Methenyltetrahydrofolate. ATP + Folinic acid + H+ <=> ADP + Orthophosphate + 5,10-Methenyltetrahydrofolate (R02301, EC 6.3.3.2). Catalysed by 5-formyltetrahydrofolate cyclo-ligase: FTO60_11190.
Tetrahydrofolate <=> 10-Formyltetrahydrofolate. L-Methionyl-tRNA + 10-Formyltetrahydrofolate <=> Tetrahydrofolate + N-Formylmethionyl-tRNA (R03940, EC 2.1.2.9). Catalysed by methionyl-tRNA formyltransferase: FTO60_01120.
Tetrahydrofolate <=> 5,10-Methenyltetrahydrofolate. 5'-Phosphoribosylglycinamide + 5,10-Methenyltetrahydrofolate + H2O <=> 5'-Phosphoribosyl-N-formylglycinamide + Tetrahydrofolate (R04326, EC 2.1.2.2). Catalysed by phosphoribosylglycinamide formyltransferase 1: FTO60_06715.
Folate <=> Tetrahydrofolate. Tetrahydrofolate + 2 NADP+ <=> Folate + 2 NADPH + 2 H+ (R00940, EC 1.5.1.3). Catalysed by dihydrofolate reductase: FTO60_04745.
Dihydrofolate <=> Folate. Dihydrofolate + NADP+ <=> Folate + NADPH + H+ (R02236, EC 1.5.1.3). Catalysed by dihydrofolate reductase: FTO60_04745.
L-Methionine <=> Methanethiol. O-Acetyl-L-homoserine + Methanethiol <=> L-Methionine + Acetate (R00651, EC 2.5.1.49). Catalysed by O-acetylhomoserine (thiol)-lyase: FTO60_05040.
Thiosulfate <=> Sulfite. Thiosulfate + Cyanide ion <=> Sulfite + Thiocyanate (R01931, EC 2.8.1.1). Catalysed by thiosulfate/3-mercaptopyruvate sulfurtransferase: sseA.
AMP <=> Adenine. AMP + H2O <=> Adenine + D-Ribose 5-phosphate (R00182, EC 3.2.2.4). Catalysed by AMP nucleosidase: FTO60_15570.
Adenosine <=> Adenine. Adenosine + Orthophosphate <=> Adenine + alpha-D-Ribose 1-phosphate (R01561, EC 2.4.2.1). Catalysed by purine-nucleoside phosphorylase: FTO60_13660; purine-nucleoside phosphorylase: deoD; purine-nucleoside/S-methyl-5'-thioadenosine phosphorylase / adenosine deaminase: pgeF.
AMP <=> Adenine. AMP + Diphosphate <=> Adenine + 5-Phospho-alpha-D-ribose 1-diphosphate (R00190, EC 2.4.2.7). Catalysed by adenine phosphoribosyltransferase: FTO60_11920.
ATP <=> AMP. ATP + H2O <=> AMP + Diphosphate (R00087, EC 3.6.1.9). Catalysed by nucleoside triphosphate diphosphatase: mazG.
3',5'-Cyclic AMP <=> AMP. 3',5'-Cyclic AMP + H2O <=> AMP (R00191, EC 3.1.4.53). Catalysed by 3',5'-cyclic-AMP phosphodiesterase: FTO60_05165.
dATP <=> dADP. dATP + Pyruvate <=> dADP + Phosphoenolpyruvate (R01138, EC 2.7.1.40). Catalysed by pyruvate kinase: pyk.
dADP <=> dAMP. ATP + dAMP <=> ADP + dADP (R01547, EC 2.7.4.3). Catalysed by adenylate kinase: FTO60_01825.
dAMP <=> Deoxyadenosine. dAMP + H2O <=> Deoxyadenosine + Orthophosphate (R02088, EC 3.1.3.5, 3.1.3.89). Catalysed by 5'/3'-nucleotidase: surE; 5'-nucleotidase: FTO60_16185; 5'-nucleotidase / UDP-sugar diphosphatase: FTO60_03925.
Deoxyadenosine <=> Deoxyinosine. Deoxyadenosine + H2O <=> Deoxyinosine + Ammonia (R02556, EC 3.5.4.4). Catalysed by adenosine deaminase: FTO60_03815.
Deoxyadenosine <=> Adenine. Deoxyadenosine + Orthophosphate <=> Adenine + 2-Deoxy-D-ribose 1-phosphate (R02557, EC 2.4.2.1). Catalysed by purine-nucleoside phosphorylase: FTO60_13660; purine-nucleoside phosphorylase: deoD.
Sulfite <=> Sulfate. Sulfite + Quinone + H2O <=> Sulfate + Hydroquinone (R11487, EC 1.8.5.6). Catalysed by sulfite dehydrogenase (quinone) subunit SoeA: FTO60_13815; sulfite dehydrogenase (quinone) subunit SoeB: FTO60_13830; sulfite dehydrogenase (quinone) subunit SoeC: FTO60_13835.
L-Methionine <=> L-Methionine S-oxide. L-Methionine + Thioredoxin disulfide + H2O <=> L-Methionine S-oxide + Thioredoxin (R02025, EC 1.8.4.14). Catalysed by L-methionine (R)-S-oxide reductase: FTO60_15130.
Cob(I)yrinate a,c diamide <=> Adenosyl cobyrinate a,c diamide. Cob(I)yrinate a,c diamide + ATP <=> Adenosyl cobyrinate a,c diamide + Triphosphate (R05220, EC 2.5.1.17). Catalysed by cob(I)alamin adenosyltransferase: FTO60_01550; cob(I)alamin adenosyltransferase: cobO.
1-(5'-Phosphoribosyl)-5-amino-4-imidazolecarboxamide <=> 5-Amino-4-imidazolecarboxyamide. 1-(5'-Phosphoribosyl)-5-amino-4-imidazolecarboxamide + Diphosphate <=> 5-Amino-4-imidazolecarboxyamide + 5-Phospho-alpha-D-ribose 1-diphosphate (R04378, EC 2.4.2.7). Catalysed by adenine phosphoribosyltransferase: FTO60_11920.
Hypoxanthine <=> Adenine. Adenine + H2O <=> Hypoxanthine + Ammonia (R01244, EC 3.5.4.2). Catalysed by adenine deaminase: ade (FTO60_10140).
Hypoxanthine <=> Deoxyinosine. Deoxyinosine + Orthophosphate <=> Hypoxanthine + 2-Deoxy-D-ribose 1-phosphate (R02748, EC 2.4.2.1). Catalysed by purine-nucleoside phosphorylase: FTO60_13660; purine-nucleoside phosphorylase: deoD.
IMP <=> Hypoxanthine. IMP + Diphosphate <=> Hypoxanthine + 5-Phospho-alpha-D-ribose 1-diphosphate (R01132, EC 2.4.2.8). Catalysed by hypoxanthine phosphoribosyltransferase: hpt.
Dimethylallyl diphosphate <=> tRNA containing 6-isopentenyladenosine. Dimethylallyl diphosphate + tRNA adenine <=> Diphosphate + tRNA containing 6-isopentenyladenosine (R01122, EC 2.5.1.75). Catalysed by tRNA dimethylallyltransferase: miaA (FTO60_07205).
3-Methyl-2-oxobutanoic acid <=> [Dihydrolipoyllysine-residue (2-methylpropanoyl)transferase] S-(2-methylpropanoyl)dihydrolipoyllysine. 3-Methyl-2-oxobutanoic acid + Enzyme N6-(lipoyl)lysine <=> [Dihydrolipoyllysine-residue (2-methylpropanoyl)transferase] S-(2-methylpropanoyl)dihydrolipoyllysine + CO2 (R01701, EC 1.2.4.4). Catalysed by 2-oxoisovalerate dehydrogenase E1 component: pdhA.
2-Oxobutanoate <=> 2-(alpha-Hydroxypropyl)thiamine diphosphate. 2-Oxobutanoate + Thiamin diphosphate <=> 2-(alpha-Hydroxypropyl)thiamine diphosphate + CO2 (R10996, EC 1.2.4.4). Catalysed by 2-oxoisovalerate dehydrogenase E1 component: pdhA.
2-(alpha-Hydroxypropyl)thiamine diphosphate <=> Enzyme N6-(S-propyldihydrolipoyl)lysine. 2-(alpha-Hydroxypropyl)thiamine diphosphate + Enzyme N6-(lipoyl)lysine <=> Enzyme N6-(S-propyldihydrolipoyl)lysine + Thiamin diphosphate (R10997, EC 1.2.4.4). Catalysed by 2-oxoisovalerate dehydrogenase E1 component: pdhA.
(S)-3-Methyl-2-oxopentanoic acid <=> [Dihydrolipoyllysine-residue (2-methylpropanoyl)transferase] S-(2-methylbutanoyl)dihydrolipoyllysine. (S)-3-Methyl-2-oxopentanoic acid + Enzyme N6-(lipoyl)lysine <=> [Dihydrolipoyllysine-residue (2-methylpropanoyl)transferase] S-(2-methylbutanoyl)dihydrolipoyllysine + CO2 (R04225, EC 1.2.4.4). Catalysed by 2-oxoisovalerate dehydrogenase E1 component: pdhA.
alpha-D-Glucose <=> D-Fructose (R00878, EC 5.3.1.5). Catalysed by xylose isomerase: xylA (FTO60_15480).
D-Fructose <=> D-Fructose 6-phosphate. ATP + D-Fructose <=> ADP + D-Fructose 6-phosphate (R00760, EC 2.7.1.4). Catalysed by fructokinase: FTO60_11365.
D-Fructose 1-phosphate <=> Glycerone phosphate. D-Fructose 1-phosphate <=> Glycerone phosphate + D-Glyceraldehyde (R02568, EC 4.1.2.13). Catalysed by fructose-bisphosphate aldolase, class I: FTO60_09215; fructose-bisphosphate aldolase, class II: FTO60_03045.
D-Mannose <=> D-Mannose 6-phosphate. Protein N(pi)-phospho-L-histidine + D-Mannose <=> Protein histidine + D-Mannose 6-phosphate (R02630, EC 2.7.1.191). Catalysed by mannose PTS system EIIA component: FTO60_01375.
alpha-D-Glucose <=> beta-D-Glucose (R01602, EC 5.1.3.3). Catalysed by aldose 1-epimerase: FTO60_13860.
